Path2Models BMID000000141030: Tryptophan metabolism
Organism: Mycoplasma gallisepticum (strain R(low / passage 15 / clone 2))
3 reactions and 1 gene.
The model assigns no subsystems; reactions are grouped by the KEGG pathway of their KEGG reaction, so a group may be only a fragment of its pathway. Arrows are two-way because the pipeline did not curate directions.

- H(+) + (5-hydroxyindol-3-yl)acetate + hydrogen peroxide ⇌ (5-hydroxyindol-3-yl)acetaldehyde + H2O + dioxygen in the intracellular. 5-hydroxyindoleacetaldehyde:oxygen oxidoreductase (EC 1.2.3.1), encoded by MGA_0590.
- 2 H(+) + NADH(2-) + (5-hydroxyindol-3-yl)acetate ⇌ (5-hydroxyindol-3-yl)acetaldehyde + H2O + NAD(+) in the intracellular. 5-Hydroxyindoleacetaldehyde:NAD+ oxidoreductase (EC 1.2.1.3), encoded by MGA_0590.
- H2O + indole-3-acetaldehyde + NAD(+) ⇌ 2 H(+) + NADH(2-) + indole-3-acetate in the intracellular. Indole-3-acetaldehyde:NAD+ oxidoreductase (EC 1.2.1.3), encoded by MGA_0590.